KBase model GCF_000354175.2: Histidine metabolism
Organism: Vibrio alginolyticus NBRC 15630 = ATCC 17749
15 reactions and 15 genes.
The model file names no subsystems; reactions are grouped by the subsystem or pathway that their identifiers have in BiGG, VMH, KEGG or MetaCyc, so a group may be only a fragment of its pathway.

reaction | equation | compartment | EC | gene rule | PMID
5-Amino-2-oxopentanoate:2-oxoglutarate aminotransferase | 2-Oxoglutarate + L-histidinol-phosphate ⇌ L-Glutamate + imidazole acetol-phosphate | cytosol | 2.6.1.9 | N646_RS00915 | -
N-Formimino-L-glutamate formiminohydrolase | L-Glutamate + Formamide → H2O + N-Formimino-L-glutamate | cytosol | 3.5.3.8 | N646_RS01500 | -
1-(5-phospho-D-ribosyl)-ATP:diphosphate phospho-alpha-D-ribosyl-transferase | ATP + PRPP → PPi + H+ + Phosphoribosyl-ATP | cytosol | 2.4.2.17 | N646_RS00905 | -
Phosphoribosyl-ATP pyrophosphohydrolase | H2O + Phosphoribosyl-ATP → PPi + 2 H+ + Phosphoribosyl-AMP | cytosol | 3.6.1.31 | N646_RS00940 | -
1-(5-phospho-D-ribosyl)-AMP 1,6-hydrolase | H2O + Phosphoribosyl-AMP ⇌ phosphoribosylformiminoaicar-phosphate | cytosol | 3.5.4.19 | N646_RS00940 | -
N-(5'-Phospho-D-ribosylformimino)-5-amino-1- (5''-phospho-D-ribosyl)-4-imidazolecarboxamide ketol-isomerase | H+ + phosphoribosylformiminoaicar-phosphate ⇌ phosphoribulosylformimino-AICAR-phosphate | cytosol | 5.3.1.16 | N646_RS00930 | -
Imidazole-glycerol-3-phosphate synthase | L-Glutamine + phosphoribulosylformimino-AICAR-phosphate → L-Glutamate + 2 H+ + D-erythro-imidazol-glycerol-phosphate + AICAR | cytosol | 2.4.2.-, 4.1.3.-, 4.3.2.10 | N646_RS00925 and N646_RS00935 | -
D-erythro-1-(Imidazol-4-yl)glycerol 3-phosphate hydro-lyase | D-erythro-imidazol-glycerol-phosphate → H2O + imidazole acetol-phosphate | cytosol | 4.2.1.19 | N646_RS00920 | -
L-Histidinol-phosphate phosphohydrolase | H2O + L-histidinol-phosphate → Phosphate + L-Histidinol | cytosol | 3.1.3.15 | N646_RS00920 | -
L-Histidinol:NAD+ oxidoreductase | NAD + L-Histidinol ⇌ NADH + H+ + L-Histidinal | cytosol | 1.1.1.23 | N646_RS00910 | -
L-Histidinal:NAD+ oxidoreductase | H2O + NAD + L-Histidinal → NADH + 2 H+ + L-Histidine | cytosol | 1.1.1.23 | N646_RS00910 | -
L-histidine ammonia-lyase (urocanate-forming) | L-Histidine → NH3 + Urocanate | cytosol | 4.3.1.3 | N646_RS01490 | -
4,5-Dihydro-4-oxo-5-imidazolepropanoate hydro-lyase | H+ + 4-Imidazolone-5-propanoate ⇌ H2O + Urocanate | cytosol | 4.2.1.49 | N646_RS01495 | -
4-imidazolone-5-propanoate amidohydrolase | H2O + H+ + 4-Imidazolone-5-propanoate → N-Formimino-L-glutamate | cytosol | 3.5.2.7 | N646_RS01505 | -
Imidazole acetaldehyde:NAD+ oxidoreductase | H2O + NAD + Imidazole acetaldehyde → NADH + 2 H+ + 4-Imidazoleacetate | cytosol | 1.2.1.3 | N646_RS03700 and N646_RS20545 and N646_RS15640 | -